One subsystem of AGORA2 Bacteroides vulgatus ERR2230150, a genome-scale metabolic model of Bacteroides vulgatus ERR2230150, version 2.01: 15 reactions and 15 genes.

reaction | equation | compartment | EC | gene rule | PMID
ATP phosphoribosyltransferase | ATP + 5-Phospho-alpha-D-ribose 1-diphosphate => Diphosphate + 1-(5-Phosphoribosyl)-ATP | cytosol | 2.4.2.17 | ERR2230150.contigs.RAST.CDS.4758 | -
phosphoribosyl-ATP pyrophosphatase | H2O + 1-(5-Phosphoribosyl)-ATP => H+ + Diphosphate + 1-(5-Phosphoribosyl)-AMP | cytosol | 3.6.1.31 | ERR2230150.contigs.RAST.CDS.1342 and ERR2230150.contigs.RAST.CDS.1342 | -
phosphoribosyl-AMP cyclohydrolase | H2O + 1-(5-Phosphoribosyl)-AMP => 1-(5-Phosphoribosyl)-5-[(5-phosphoribosylamino)methylideneamino]imidazole-4-carboxamide | cytosol | 3.5.4.19 | ERR2230150.contigs.RAST.CDS.1342 and ERR2230150.contigs.RAST.CDS.1342 | -
1-(5-phosphoribosyl)-5-[(5-phosphoribosylamino)methylideneamino)imidazole-4-carboxamide isomerase | 1-(5-Phosphoribosyl)-5-[(5-phosphoribosylamino)methylideneamino]imidazole-4-carboxamide <=> 5-[(5-phospho-1-deoxyribulos-1-ylamino)methylideneamino]-1-(5-phosphoribosyl)imidazole-4-carboxamide | cytosol | 5.3.1.16 | ERR2230150.contigs.RAST.CDS.1340 | -
Imidazole-glycerol-3-phosphate synthase | L-glutamine + 5-[(5-phospho-1-deoxyribulos-1-ylamino)methylideneamino]-1-(5-phosphoribosyl)imidazole-4-carboxamide => 5-Amino-1-(5-Phospho-D-ribosyl)imidazole-4-carboxamide + D-erythro-1-(Imidazol-4-yl)glycerol 3-phosphate + L-glutamate + H+ | cytosol | 2.4.2.- | ERR2230150.contigs.RAST.CDS.1339 and ERR2230150.contigs.RAST.CDS.1341 | -
imidazoleglycerol-phosphate dehydratase | D-erythro-1-(Imidazol-4-yl)glycerol 3-phosphate => H2O + 3-(Imidazol-4-yl)-2-oxopropyl phosphate | cytosol | 4.2.1.19 | ERR2230150.contigs.RAST.CDS.4761 | -
Histidinol-phosphate aminotransferase (EC 2.6.1.9) | 2-Oxoglutarate + L-Histidinol phosphate <=> L-glutamate + 3-(Imidazol-4-yl)-2-oxopropyl phosphate | cytosol | 2.6.1.9 | unknown gene and ERR2230150.contigs.RAST.CDS.4760 | -
histidinol-phosphatase | H2O + L-Histidinol phosphate => L-Histidinol + phosphate | cytosol | 3.1.3.15 | ERR2230150.contigs.RAST.CDS.4211 or ERR2230150.contigs.RAST.CDS.4761 | -
L-histidinol:NAD+ oxidoreductase | L-Histidinol + NAD+ <=> H+ + L-Histidinal + NADH | cytosol | - | ERR2230150.contigs.RAST.CDS.4759 | -
L-histidinal:NAD+ oxidoreductase | H2O + L-Histidinal + NAD+ => 2 H+ + L-histidine + NADH | cytosol | - | ERR2230150.contigs.RAST.CDS.4759 | -
Histidase | L-histidine => Ammonium + Urocanate | cytosol | 4.3.1.3 | ERR2230150.contigs.RAST.CDS.4115 | -
Urocanase | H2O + Urocanate => 4-Imidazolone-5-propanoate | cytosol | 4.2.1.49 | ERR2230150.contigs.RAST.CDS.4119 | -
Imidazolonepropionase | 4-Imidazolone-5-propanoate + H2O => N-Formimidoyl-L-glutamate + H+ | cytosol | 3.5.2.7 | ERR2230150.contigs.RAST.CDS.4117 | -
Imidazole Acetaldeyde Dehydrogenase | H2O + imidazole-4-acetaldehyde + NAD+ => 2 H+ + imidazol-4-ylacetate + NADH | cytosol | 1.2.1.3 | ERR2230150.contigs.RAST.CDS.456 | -
iad[c] amidohydrolase | H2O + Indole-3-acetamide => indole-3-acetate + Ammonium | cytosol | 3.5.1.4 | ERR2230150.contigs.RAST.CDS.4676 or ERR2230150.contigs.RAST.CDS.4963 | -

Subsystem: Histidine metabolism